edd-s34l373t13-poxB-2N (JBEI/edd): Murein Biosynthesis
Organism: Escherichia coli str. K-12 substr. MG1655
15 reactions and 10 genes.

1. murein polymerizing transglycosylase (MPTG)
   2 Undecaprenyl-diphospho-N-acetylmuramoyl-(N-acetylglucosamine)-L-ala-D-glu-meso-2,6-diaminopimeloyl-D-ala-D-ala [cytoplasm] -> 2 H+ [cytoplasm] + 2 Undecaprenyl diphosphate [cytoplasm] + two linked disacharide pentapeptide murein units (uncrosslinked, middle of chain) [periplasm]
   Genes: (mrcA [b3396] and murJ [b1069]) or (mrcB [b0149] and murJ [b1069]) or (murJ [b1069] and pbpC [b2519])

2. murein crosslinking transpeptidase 1A:(A2pm->D-ala) (periplasm) (MCTP1App)
   two linked disacharide pentapeptide murein units (uncrosslinked, middle of chain) -> D-Alanine + two disacharide linked murein units, pentapeptide crosslinked tetrapeptide (A2pm->D-ala) (middle of chain)  (periplasm)
   Genes: ftsI [b0084] or mrdA [b0635] or mrcB [b0149] or mrcA [b3396]

3. murein D,D-carboxypeptidase (murein5px4p) (periplasm) (MDDCP1pp), EC 3.4.16.4
   H2O + two disacharide linked murein units, pentapeptide crosslinked tetrapeptide (A2pm->D-ala) (middle of chain) -> D-Alanine + two disacharide linked murein units, tetrapeptide corsslinked tetrapeptide (A2pm->D-ala) (middle of chain)  (periplasm)
   Genes: dacA [b0632] or dacB [b3182] or dacC [b0839] or dacD [b2010]

4. murein L,D-carboxypeptidase (murein5px4p) (periplasm) (MLDCP1App), EC 3.4.17.13
   H2O + two disacharide linked murein units, pentapeptide crosslinked tetrapeptide (A2pm->D-ala) (middle of chain) -> D-Alanyl-D-alanine + two disacharide linked murein units, tripeptide crosslinked tetrapeptide (A2pm->D-ala) (middle of chain)  (periplasm)

5. murein crosslinking transpeptidase 1B:(A2pm->A2pm) (periplasm) (MCTP1Bpp)
   two linked disacharide pentapeptide murein units (uncrosslinked, middle of chain) -> D-Alanyl-D-alanine + two disacharide linked murein units, pentapeptide corsslinked tripeptide (A2pm->A2pm) (middle of chain)  (periplasm)
   Genes: mrcB [b0149] or mrcA [b3396]

6. murein L,D-carboxypeptidase (murein5px3p) (periplasm) (MLDCP3App), EC 3.4.17.13
   H2O + two disacharide linked murein units, pentapeptide corsslinked tripeptide (A2pm->A2pm) (middle of chain) -> D-Alanyl-D-alanine + two disacharide linked murein units, tripeptide crosslinked tripeptide (A2pm->A2pm) (middle of chain)  (periplasm)

7. murein D,D-carboxypeptidase (murein5p5p) (periplasm) (MDDCP3pp), EC 3.4.16.4
   H2O + two linked disacharide pentapeptide murein units (uncrosslinked, middle of chain) -> D-Alanine + two linked disacharide pentapeptide and tetrapeptide murein units (uncrosslinked, middle of chain)  (periplasm)
   Genes: dacA [b0632] or dacB [b3182] or dacC [b0839] or dacD [b2010]

8. murein D,D-carboxypeptidase (murein5p4p) (periplasm) (MDDCP4pp), EC 3.4.16.4
   H2O + two linked disacharide pentapeptide and tetrapeptide murein units (uncrosslinked, middle of chain) -> D-Alanine + two linked disacharide tetrapeptide murein units (uncrosslinked, middle of chain)  (periplasm)
   Genes: dacA [b0632] or dacB [b3182] or dacC [b0839] or dacD [b2010]

9. murein L,D-carboxypeptidase (murein4p4p) (periplasm) (MLDCP1Bpp), EC 3.4.17.13
   H2O + two linked disacharide tetrapeptide murein units (uncrosslinked, middle of chain) -> D-Alanine + two linked disacharide tetrapeptide and tripeptide murein units (uncrosslinked, middle of chain)  (periplasm)

10. murein L,D-carboxypeptidase (murein4p3p) (periplasm) (MLDCP2Bpp), EC 3.4.17.13
   H2O + two linked disacharide tetrapeptide and tripeptide murein units (uncrosslinked, middle of chain) -> D-Alanine + two linked disacharide tripeptide murein units (uncrosslinked, middle of chain)  (periplasm)

11. murein L,D-carboxypeptidase (murein5p5p) (periplasm) (MLDCP2App), EC 3.4.17.13
   H2O + two linked disacharide pentapeptide murein units (uncrosslinked, middle of chain) -> D-Alanyl-D-alanine + two linked disacharide pentapeptide and tripeptide murein units (uncrosslinked, middle of chain)  (periplasm)

12. murein D,D-carboxypeptidase (murein5p3p) (periplasm) (MDDCP5pp), EC 3.4.16.4
   H2O + two linked disacharide pentapeptide and tripeptide murein units (uncrosslinked, middle of chain) -> D-Alanine + two linked disacharide tetrapeptide and tripeptide murein units (uncrosslinked, middle of chain)  (periplasm)
   Genes: dacA [b0632] or dacB [b3182] or dacC [b0839] or dacD [b2010]

13. murein polymerizing transglycosylase 2 (three linked units) (MPTG2)
   Undecaprenyl-diphospho-N-acetylmuramoyl-(N-acetylglucosamine)-L-ala-D-glu-meso-2,6-diaminopimeloyl-D-ala-D-ala [cytoplasm] + two linked disacharide pentapeptide murein units (uncrosslinked, middle of chain) [periplasm] -> H+ [cytoplasm] + Undecaprenyl diphosphate [cytoplasm] + three linked disacharide pentapeptide murein units (uncrosslinked, middle of chain) [periplasm]
   Genes: (mrcA [b3396] and murJ [b1069]) or (mrcB [b0149] and murJ [b1069]) or (murJ [b1069] and pbpC [b2519])

14. murein crosslinking transpeptidase 1A:(A2pm->D-ala) (periplasm) (MCTP2App)
   three linked disacharide pentapeptide murein units (uncrosslinked, middle of chain) -> 2 D-Alanine + three disacharide linked murein units (pentapeptide crosslinked tetrapeptide (A2pm->D-ala) tetrapeptide corsslinked tetrapeptide (A2pm->D-ala)) (middle of chain)  (periplasm)
   Genes: ftsI [b0084] or mrdA [b0635] or mrcA [b3396] or mrcB [b0149]

15. murein D,D-carboxypeptidase (murein5px4px4p) (periplasm) (MDDCP2pp), EC 3.4.16.4
   H2O + three disacharide linked murein units (pentapeptide crosslinked tetrapeptide (A2pm->D-ala) tetrapeptide corsslinked tetrapeptide (A2pm->D-ala)) (middle of chain) -> D-Alanine + three disacharide linked murein units (tetrapeptide crosslinked tetrapeptide (A2pm->D-ala) & tetrapeptide corsslinked tetrapeptide (A2pm->D-ala)) (middle of chain)  (periplasm)
   Genes: dacA [b0632] or dacB [b3182] or dacC [b0839] or dacD [b2010]